One subsystem of bin_23_metaspades (gzampieri/coco_paper), a genome-scale metabolic model of an organism or community that the file does not name: 3 reactions and 1 gene.
The model file names no subsystems; reactions are grouped by the subsystem or pathway that their identifiers have in BiGG, VMH, KEGG or MetaCyc, so a group may be only a fragment of its pathway.

1. 4 carboxy 2 hydroxymuconate 6 semialdehyde dehydrogenase, EC 1.2.1.60
   H2O + NAD+ + 2-Hydroxy-5-carboxymethylmuconate-Semialdehyde => 2 H+ + NADH + 5-Carboxymethyl-2-hydroxymuconate  (cytosol)

2. 5 carboxymethyl 2 hydroxymuconate delta isomerase, EC 5.3.3.10
   5-Carboxymethyl-2-hydroxymuconate => 5-Carboxy-2-oxohept-3-enedioate  (cytosol)

3. 2-hydroxyhepta-2,4-diene-1,7-dioate isomerase
   2-Hydroxyhepta-2-4-dienedioate <=> 2-Oxohept-3-ene-1,7-dioate  (cytosol)
   Genes: bin_23_metaspades__1_110

Subsystem: Tyrosine metabolism